Propanoate metabolism - Brucella abortus 63 75
KEGG pathway babt00640
Organism: Brucella abortus 63 75 (Prokaryotes > Bacteria > Alphaproteobacteria > Brucella)
Projected from a reference pathway through KEGG orthologs, so not all of it need apply to this organism.
Class: Metabolism > Carbohydrate metabolism

[Propanoyl-CoA metabolism, propanoyl-CoA => succinyl-CoA (module M00741, complete in this genome)]
(1) Propanoyl-CoA => (S)-Methylmalonyl-CoA. ATP + Propanoyl-CoA + HCO3- <=> ADP + Orthophosphate + (S)-Methylmalonyl-CoA (R01859, EC 6.4.1.3). Catalysed by propionyl-CoA carboxylase alpha subunit: pccA (DK49_946); propionyl-CoA carboxylase beta subunit: pccB (DK49_945).
(2) (S)-Methylmalonyl-CoA <=> (R)-Methylmalonyl-CoA. (R)-Methylmalonyl-CoA <=> (S)-Methylmalonyl-CoA (R02765, EC 5.1.99.1). Catalysed by methylmalonyl-CoA/ethylmalonyl-CoA epimerase: mce (DK49_593).
(3) (R)-Methylmalonyl-CoA <=> Succinyl-CoA (R00833, EC 5.4.99.2). Catalysed by methylmalonyl-CoA mutase: DK49_948.

[Further reactions]
  Propanoyl-CoA <=> Propenoyl-CoA. Electron-transferring flavoprotein + Propanoyl-CoA <=> Reduced electron-transferring flavoprotein + Propenoyl-CoA (R04432, EC 1.3.8.1). Catalysed by butyryl-CoA dehydrogenase: DK49_2487.
  Propenoyl-CoA <=> 3-Hydroxypropionyl-CoA. 3-Hydroxypropionyl-CoA <=> Propenoyl-CoA + H2O (R03045, EC 4.2.1.17). Catalysed by enoyl-CoA hydratase: DK49_1871, DK49_3086; 3-hydroxyacyl-CoA dehydrogenase / enoyl-CoA hydratase / 3-hydroxybutyryl-CoA epimerase: DK49_2808.
  3-Oxopropanoate => Acetyl-CoA. 3-Oxopropanoate + CoA + NAD+ <=> Acetyl-CoA + CO2 + NADH + H+ (R00705, EC 1.2.1.18, 1.2.1.27). Catalysed by malonate-semialdehyde dehydrogenase (acetylating) / methylmalonate-semialdehyde dehydrogenase: mmsA (DK49_1535).
  3-Oxopropanoate => Acetyl-CoA. 3-Oxopropanoate + CoA + NADP+ <=> Acetyl-CoA + CO2 + NADPH + H+ (R00706, EC 1.2.1.18). Catalysed by malonate-semialdehyde dehydrogenase (acetylating) / methylmalonate-semialdehyde dehydrogenase: mmsA.
  (Z)-But-2-ene-1,2,3-tricarboxylate <=> (2S,3R)-3-Hydroxybutane-1,2,3-tricarboxylate. (2S,3R)-3-Hydroxybutane-1,2,3-tricarboxylate <=> (Z)-But-2-ene-1,2,3-tricarboxylate + H2O (R04425, EC 4.2.1.99). Catalysed by aconitate hydratase A / 2-methylisocitrate dehydratase: acnA (DK49_1961).
  (2S,3R)-3-Hydroxybutane-1,2,3-tricarboxylate <=> Succinate. (2S,3R)-3-Hydroxybutane-1,2,3-tricarboxylate <=> Pyruvate + Succinate (R00409, EC 4.1.3.30). Catalysed by isocitrate/methylisocitrate lyase: aceA (DK49_1339).
  Propanoyl-CoA <=> Propionyladenylate. Propionyladenylate + CoA <=> AMP + Propanoyl-CoA (R00926, EC 6.2.1.1, 6.2.1.17). Catalysed by acetyl-CoA synthetase: acs (DK49_1517), DK49_2491; propionyl-CoA synthetase: DK49_1450.
  Propionyladenylate <=> Propanoate. ATP + Propanoate <=> Diphosphate + Propionyladenylate (R01354, EC 6.2.1.1, 6.2.1.17). Catalysed by acetyl-CoA synthetase: acs, DK49_2491; propionyl-CoA synthetase: DK49_1450.
  Thiamin diphosphate + 2-Oxobutanoate => 2-(alpha-Hydroxypropyl)thiamine diphosphate. 2-Oxobutanoate + Thiamin diphosphate <=> 2-(alpha-Hydroxypropyl)thiamine diphosphate + CO2 (R10996, EC 1.2.4.4). Catalysed by 2-oxoisovalerate dehydrogenase E1 component subunit alpha: bkdA1 (DK49_2556); 2-oxoisovalerate dehydrogenase E1 component subunit beta: bkdA2 (DK49_2557); 2-oxoisovalerate dehydrogenase E1 component: DK49_2144, DK49_3083.
  2-(alpha-Hydroxypropyl)thiamine diphosphate + Enzyme N6-(lipoyl)lysine <=> Enzyme N6-(S-propyldihydrolipoyl)lysine + Thiamin diphosphate (R10997, EC 1.2.4.4). Catalysed by 2-oxoisovalerate dehydrogenase E1 component subunit alpha: bkdA1; 2-oxoisovalerate dehydrogenase E1 component subunit beta: bkdA2; 2-oxoisovalerate dehydrogenase E1 component: DK49_2144, DK49_3083.
  Enzyme N6-(S-propyldihydrolipoyl)lysine => Enzyme N6-(dihydrolipoyl)lysine + Propanoyl-CoA. Propanoyl-CoA + Enzyme N6-(dihydrolipoyl)lysine <=> CoA + Enzyme N6-(S-propyldihydrolipoyl)lysine (R10998, EC 2.3.1.168). Catalysed by 2-oxoisovalerate dehydrogenase E2 component (dihydrolipoyl transacylase): bkdB (DK49_2558).
  Enzyme N6-(dihydrolipoyl)lysine => Enzyme N6-(lipoyl)lysine. Enzyme N6-(dihydrolipoyl)lysine + NAD+ <=> Enzyme N6-(lipoyl)lysine + NADH + H+ (R07618, EC 1.8.1.4). Catalysed by dihydrolipoyl dehydrogenase: lpdA (DK49_1619), lpdA (DK49_2560), lpdA (DK49_889).
  Propanoate <=> Propanoyl-CoA. Acetyl-CoA + Propanoate <=> Acetate + Propanoyl-CoA (R00928, EC 2.8.3.1). Catalysed by propionate CoA-transferase: DK49_1738.
  Propanoate <=> Propanoyl phosphate. ATP + Propanoate <=> ADP + Propanoyl phosphate (R01353, EC 2.7.2.1). Catalysed by acetate kinase: ackA (DK49_2448).
  3-Oxopropanoate <=> beta-Alanine. L-Alanine + 3-Oxopropanoate <=> Pyruvate + beta-Alanine (R00907, EC 2.6.1.18). Catalysed by beta-alanine--pyruvate transaminase: DK49_2930.
  Acetyl-CoA => Malonyl-CoA. ATP + Acetyl-CoA + HCO3- <=> ADP + Orthophosphate + Malonyl-CoA (R00742, EC 6.4.1.2). Catalysed by acetyl-CoA carboxylase, biotin carboxylase subunit: accC (DK49_673); acetyl-CoA carboxylase carboxyl transferase subunit alpha: accA (DK49_1721); acetyl-CoA carboxylase carboxyl transferase subunit beta: accD (DK49_1795); acetyl-CoA carboxylase biotin carboxyl carrier protein: accB (DK49_674).
  (S)-Methylmalonate semialdehyde => Propanoyl-CoA. (S)-Methylmalonate semialdehyde + CoA + NAD+ <=> Propanoyl-CoA + CO2 + NADH + H+ (R00935, EC 1.2.1.27). Catalysed by malonate-semialdehyde dehydrogenase (acetylating) / methylmalonate-semialdehyde dehydrogenase: mmsA.
  Succinate <=> Succinyl-CoA. ATP + Succinate + CoA <=> ADP + Orthophosphate + Succinyl-CoA (R00405, EC 6.2.1.5). Catalysed by succinyl-CoA synthetase alpha subunit: sucD (DK49_1625); succinyl-CoA synthetase beta subunit: sucC (DK49_1626).
  Glycerone phosphate => Methylglyoxal. Glycerone phosphate <=> Methylglyoxal + Orthophosphate (R01016, EC 4.2.3.3). Catalysed by methylglyoxal synthase: mgsA (DK49_3048).
  (S)-Lactate <=> Lactoyl-CoA. Lactoyl-CoA + Propanoate <=> (S)-Lactate + Propanoyl-CoA (R01449, EC 2.8.3.1). Catalysed by propionate CoA-transferase: DK49_1738.

[Compounds on the reference map, across all species]
Acetyl-CoA; Oxaloacetate; Succinate; Thiamin diphosphate; Malonyl-CoA; Succinyl-CoA; beta-Alanine; Propanoyl-CoA; 2-Oxobutanoate; Glycerone phosphate; Propanoate; (S)-Lactate; 3-Oxopropanoate; (S)-Lactaldehyde; Propanal; Acrylic acid; Methylglyoxal; Propane-1,2-diol; (S)-Methylmalonyl-CoA; Propynoate; Lactoyl-CoA; Propenoyl-CoA; 3-Hydroxypropanoate; (R)-Methylmalonyl-CoA; Methylmalonate; 2-Methylcitrate; beta-Alanyl-CoA; Propanoyl phosphate; (Z)-But-2-ene-1,2,3-tricarboxylate; (2S,3R)-3-Hydroxybutane-1,2,3-tricarboxylate; Hydroxyacetone; 3-Hydroxypropionyl-CoA; Propane-1-ol; Propionyladenylate; 2-Hydroxybutanoic acid; 3-Oxopropionyl-CoA; (S)-Methylmalonate semialdehyde; Enzyme N6-(lipoyl)lysine; Enzyme N6-(dihydrolipoyl)lysine; 2-(alpha-Hydroxypropyl)thiamine diphosphate; Enzyme N6-(S-propyldihydrolipoyl)lysine; 2-Methyl-trans-aconitate

[Modules complete in this genome]
  Propanoyl-CoA metabolism, propanoyl-CoA => succinyl-CoA (M00741)

[Related pathways]
  Glycolysis / Gluconeogenesis; Citrate cycle (TCA cycle); Glycine, serine and threonine metabolism; Cysteine and methionine metabolism; Valine, leucine and isoleucine degradation; beta-Alanine metabolism; Pyruvate metabolism; C5-Branched dibasic acid metabolism; Pantothenate and CoA biosynthesis
